KBase model GCF_000017245.1: Sulfur metabolism
Organism: Actinobacillus succinogenes 130Z
4 reactions and 4 genes.
The model file names no subsystems; reactions are grouped by the subsystem or pathway that their identifiers have in BiGG, VMH, KEGG or MetaCyc, so a group may be only a fragment of its pathway.

- APS + trdrd -> AMP + H+ + Sulfite + trdox in the cytosol. AMP,sulfite:thioredoxin-disulfide oxidoreductase(adenosine-5'-phosphosulfate-forming) (EC 1.8.4.10), encoded by ASUC_RS08745. KEGG R07176.
- HCN + H2S2O3 <-> H+ + Sulfite + Thiocyanate in the cytosol. thiosulfate:cyanide sulfurtranserase (EC 2.8.1.1), encoded by ASUC_RS00480. KEGG R01931.
- 3 H2O + 3 NADP + H2S <-> 3 NADPH + 3 H+ + Sulfite in the cytosol. hydrogen-sulfide:NADP+ oxidoreductase (EC 1.8.1.2, 1.8.2.2), encoded by ASUC_RS08725 and ASUC_RS08730. KEGG R00858.
- 3-phosphoadenylylsulfate + trdrd -> Adenosine 3-5-bisphosphate + H+ + Sulfite + trdox in the cytosol. adenosine 3',5'-bisphosphate,sulfite:oxidized-thioredoxin oxidoreductase (3'-phosphoadenosine-5'-phosphosulfate -forming) (EC 1.8.4.8), encoded by ASUC_RS08745. KEGG R02021.

Genes: ASUC_RS08745, ASUC_RS00480, ASUC_RS08725, ASUC_RS08730